Pathway: Metabolic pathways - Crateriforma conspicua (part 4 of 7)
KEGG pathway ccop01100
Organism: Crateriforma conspicua (Prokaryotes > Bacteria > Planctomycetota > Crateriforma)
The steps and any description are KEGG's general ones. This genome's genes are matched to them by orthology.

[C5 isoprenoid biosynthesis, non-mevalonate pathway (module M00096, partly present)]
(4) 4-(Cytidine 5'-diphospho)-2-C-methyl-D-erythritol <=> 2-Phospho-4-(cytidine 5'-diphospho)-2-C-methyl-D-erythritol. 4-(Cytidine 5'-diphospho)-2-C-methyl-D-erythritol + ATP <=> 2-Phospho-4-(cytidine 5'-diphospho)-2-C-methyl-D-erythritol + ADP (R05634, EC 2.7.1.148). Catalysed by 4-diphosphocytidyl-2-C-methyl-D-erythritol kinase: ispE (Mal65_06470).
(5) 2-Phospho-4-(cytidine 5'-diphospho)-2-C-methyl-D-erythritol <=> 2-C-Methyl-D-erythritol 2,4-cyclodiphosphate. 2-Phospho-4-(cytidine 5'-diphospho)-2-C-methyl-D-erythritol <=> 2-C-Methyl-D-erythritol 2,4-cyclodiphosphate + CMP (R05637, EC 4.6.1.12). Catalysed by 2-C-methyl-D-erythritol 2,4-cyclodiphosphate synthase: ispF (Mal65_50690).
(6) 2-C-Methyl-D-erythritol 2,4-cyclodiphosphate <=> 1-Hydroxy-2-methyl-2-butenyl 4-diphosphate. 2-C-Methyl-D-erythritol 2,4-cyclodiphosphate + 2 Reduced ferredoxin <=> 1-Hydroxy-2-methyl-2-butenyl 4-diphosphate + H2O + 2 Oxidized ferredoxin (R08689, EC 1.17.7.1). Catalysed by (E)-4-hydroxy-3-methylbut-2-enyl-diphosphate synthase: ispG (Mal65_06080). Alternatively: 1-Hydroxy-2-methyl-2-butenyl 4-diphosphate + H2O + Oxidized flavodoxin <=> 2-C-Methyl-D-erythritol 2,4-cyclodiphosphate + Reduced flavodoxin (R10859, EC 1.17.7.3). Catalysed by (E)-4-hydroxy-3-methylbut-2-enyl-diphosphate synthase: ispG.
(7) 1-Hydroxy-2-methyl-2-butenyl 4-diphosphate <=> Isopentenyl diphosphate. 1-Hydroxy-2-methyl-2-butenyl 4-diphosphate + 2 Reduced ferredoxin + 2 H+ <=> Isopentenyl diphosphate + 2 Oxidized ferredoxin + H2O (R05884, EC 1.17.7.4). Catalysed by 4-hydroxy-3-methylbut-2-en-1-yl diphosphate reductase: ispH (Mal65_46100).
(8) Isopentenyl diphosphate <=> Dimethylallyl diphosphate. Reaction R01123. No gene is listed for this step.

[De novo pyrimidine biosynthesis, glutamine (+ PRPP) => UMP (module M00051, partly present)]
(1) L-Glutamine <=> Carbamoyl phosphate. 2 ATP + L-Glutamine + HCO3- + H2O <=> 2 ADP + Orthophosphate + L-Glutamate + Carbamoyl phosphate (R00575, EC 6.3.5.5). Catalysed by carbamoyl-phosphate synthase large subunit: carB (Mal65_01480); carbamoyl-phosphate synthase small subunit: carA (Mal65_09250).
(2) Carbamoyl phosphate <=> N-Carbamoyl-L-aspartate. Carbamoyl phosphate + L-Aspartate <=> Orthophosphate + N-Carbamoyl-L-aspartate (R01397, EC 2.1.3.2). Catalysed by aspartate carbamoyltransferase catalytic subunit: pyrB_1 (Mal65_04670), pyrB_2 (Mal65_33520).
(3) N-Carbamoyl-L-aspartate <=> (S)-Dihydroorotate. (S)-Dihydroorotate + H2O <=> N-Carbamoyl-L-aspartate (R01993, EC 3.5.2.3). Catalysed by dihydroorotase: pyrC (Mal65_33530), allB (Mal65_52880).
(4) (S)-Dihydroorotate <=> Orotate. (S)-Dihydroorotate + Fumarate <=> Orotate + Succinate (R01867, EC 1.3.98.1). Catalysed by dihydroorotate dehydrogenase (fumarate): pyrD_1 (Mal65_02820). Alternatively: (S)-Dihydroorotate + NAD+ <=> Orotate + H+ + NADH (R01869, EC 1.3.1.14). Catalysed by dihydroorotate dehydrogenase electron transfer subunit: pyrK_1 (Mal65_41100); dihydroorotate dehydrogenase (NAD+) catalytic subunit: pyrD_2 (Mal65_23310).
(5) Orotate + 5-Phospho-alpha-D-ribose 1-diphosphate <=> Orotidine 5'-phosphate. Orotidine 5'-phosphate + Diphosphate <=> Orotate + 5-Phospho-alpha-D-ribose 1-diphosphate (R01870, EC 2.4.2.10). Catalysed by orotate phosphoribosyltransferase: pyrE (Mal65_28560).
(6) Orotidine 5'-phosphate <=> UMP. Orotidine 5'-phosphate <=> UMP + CO2 (R00965, EC 4.1.1.23). Catalysed by orotidine-5'-phosphate decarboxylase: Mal65_21790.

[Methionine biosynthesis, aspartate => homoserine => methionine (module M00017, partly present)]
(1) L-Aspartate <=> 4-Phospho-L-aspartate. Reaction R00480 (lysC), as in step 1 of module M00527.
(2) 4-Phospho-L-aspartate <=> L-Aspartate 4-semialdehyde. Reaction R02291 (asd), as in step 2 of module M00527.
(3) L-Aspartate 4-semialdehyde <=> L-Homoserine. L-Homoserine + NAD+ <=> L-Aspartate 4-semialdehyde + NADH + H+ (R01773, EC 1.1.1.3). Catalysed by homoserine dehydrogenase: hom (Mal65_24000). Alternatively: L-Homoserine + NADP+ <=> L-Aspartate 4-semialdehyde + NADPH + H+ (R01775, EC 1.1.1.3). Catalysed by homoserine dehydrogenase: hom.
(4) L-Homoserine <=> O-Succinyl-L-homoserine. Succinyl-CoA + L-Homoserine <=> CoA + O-Succinyl-L-homoserine (R01777, EC 2.3.1.46). Catalysed by homoserine O-acetyltransferase/O-succinyltransferase: metX (Mal65_49220).
(5) O-Succinyl-L-homoserine <=> L-Cystathionine. O-Succinyl-L-homoserine + L-Cysteine <=> L-Cystathionine + Succinate (R03260, EC 2.5.1.48). Catalysed by cystathionine gamma-synthase: metB (Mal65_26500), metC (Mal65_26510).
(6) From the product of step 3: L-Homoserine <=> O-Phospho-L-homoserine. Reaction R01771. No gene is listed for this step.
(7) O-Phospho-L-homoserine <=> L-Cystathionine. Reaction R13363. No gene is listed for this step.
(8) L-Cystathionine <=> L-Homocysteine. Reaction R01286. No gene is listed for this step.
(9) L-Homocysteine <=> L-Methionine. 5-Methyltetrahydrofolate + L-Homocysteine <=> Tetrahydrofolate + L-Methionine (R00946, EC 2.1.1.13). Catalysed by 5-methyltetrahydrofolate--homocysteine methyltransferase: metH_2 (Mal65_45660).

[Thiamine biosynthesis, prokaryotes, AIR (+ DXP/tyrosine) => TMP/TPP (module M00127, partly present)]
(1) Sulfur-carrier protein <=> Adenylyl-[sulfur-carrier protein]. Reaction R07459. No gene is listed for this step.
(2) Adenylyl-[sulfur-carrier protein] <=> Thiocarboxy-[sulfur-carrier protein]. Reaction R07461. No gene is listed for this step.
(3) New starting compound: L-Tyrosine <=> Iminoglycine. L-Tyrosine + S-Adenosyl-L-methionine + Reduced acceptor <=> Iminoglycine + 4-Cresol + 5'-Deoxyadenosine + L-Methionine + Acceptor (R10246, EC 4.1.99.19). Catalysed by 2-iminoacetate synthase: thiH (Mal65_48220).
(4) 1-Deoxy-D-xylulose 5-phosphate + Iminoglycine + Thiocarboxy-[sulfur-carrier protein] <=> 2-[(2R,5Z)-2-Carboxy-4-methylthiazol-5(2H)-ylidene]ethyl phosphate. 1-Deoxy-D-xylulose 5-phosphate + Iminoglycine + Thiocarboxy-[sulfur-carrier protein] <=> 2-[(2R,5Z)-2-Carboxy-4-methylthiazol-5(2H)-ylidene]ethyl phosphate + Sulfur-carrier protein + 2 H2O (R10247, EC 2.8.1.10). Catalysed by thiazole synthase: thiG (Mal65_09990).
(5) 2-[(2R,5Z)-2-Carboxy-4-methylthiazol-5(2H)-ylidene]ethyl phosphate <=> 2-(2-Carboxy-4-methylthiazol-5-yl)ethyl phosphate. Reaction R09977. No gene is listed for this step.
(6) New starting compound: Aminoimidazole ribotide <=> 4-Amino-2-methyl-5-(phosphooxymethyl)pyrimidine. Aminoimidazole ribotide + S-Adenosyl-L-methionine <=> 4-Amino-2-methyl-5-(phosphooxymethyl)pyrimidine + 5'-Deoxyadenosine + L-Methionine + Formate + CO (R03472, EC 4.1.99.17). Catalysed by phosphomethylpyrimidine synthase: thiC (Mal65_49690).
(7) 4-Amino-2-methyl-5-(phosphooxymethyl)pyrimidine <=> 4-Amino-5-hydroxymethyl-2-methylpyrimidine diphosphate. ATP + 4-Amino-2-methyl-5-(phosphooxymethyl)pyrimidine <=> ADP + 4-Amino-5-hydroxymethyl-2-methylpyrimidine diphosphate (R04509, EC 2.7.4.7). Catalysed by hydroxymethylpyrimidine/phosphomethylpyrimidine kinase: thiD (Mal65_23250).
(8) 4-Amino-5-hydroxymethyl-2-methylpyrimidine diphosphate + 2-(2-Carboxy-4-methylthiazol-5-yl)ethyl phosphate <=> Thiamin monophosphate. 4-Amino-5-hydroxymethyl-2-methylpyrimidine diphosphate + 2-(2-Carboxy-4-methylthiazol-5-yl)ethyl phosphate <=> Thiamin monophosphate + Diphosphate + CO2 (R10712, EC 2.5.1.3). Catalysed by thiamine-phosphate pyrophosphorylase: thiE (Mal65_53480).
(9) Thiamin monophosphate <=> Thiamin diphosphate. ATP + Thiamin monophosphate <=> ADP + Thiamin diphosphate (R00617, EC 2.7.4.16). Catalysed by thiamine-monophosphate kinase: thiL (Mal65_42080).

[Formaldehyde assimilation, serine pathway (module M00346, partly present)]
(1) Glycine <=> L-Serine. 5,10-Methylenetetrahydrofolate + Glycine + H2O <=> Tetrahydrofolate + L-Serine (R00945, EC 2.1.2.1). Catalysed by glycine hydroxymethyltransferase: glyA (Mal65_53590).
(2) L-Serine <=> Hydroxypyruvate. Reaction R00588. No gene is listed for this step.
(3) Hydroxypyruvate <=> D-Glycerate. D-Glycerate + NAD+ <=> Hydroxypyruvate + NADH + H+ (R01388, EC 1.1.1.29). Catalysed by glycerate dehydrogenase: hprA_2 (Mal65_20100).
(4) D-Glycerate <=> 2-Phospho-D-glycerate. D-Glycerate + ATP <=> 2-Phospho-D-glycerate + ADP (R08572, EC 2.7.1.165). Catalysed by glycerate 2-kinase: ttuD (Mal65_49870).
(5) 2-Phospho-D-glycerate <=> Phosphoenolpyruvate. Reaction R00658 (eno), as in step 9 of module M00001.
(6) Phosphoenolpyruvate <=> Oxaloacetate. Reaction R00345. No gene is listed for this step.
(7) Oxaloacetate <=> (S)-Malate. Reaction R00342 (mdh_2), as in step 10 of module M00009.
(8) (S)-Malate <=> L-Malyl-CoA. Reaction R01256. No gene is listed for this step.
(9) L-Malyl-CoA <=> Glyoxylate. Reaction R00473. No gene is listed for this step.
(10) Glyoxylate <=> Glycine. Reaction R00588. No gene is listed for this step.

[Pyridoxal phosphate biosynthesis, erythrose-4P => pyridoxal-P (module M00124, partly present)]
(1) D-Erythrose 4-phosphate <=> 4-Phospho-D-erythronate. Reaction R01825. No gene is listed for this step.
(2) 4-Phospho-D-erythronate <=> 2-Oxo-3-hydroxy-4-phosphobutanoate. Reaction R04210. No gene is listed for this step.
(3) 2-Oxo-3-hydroxy-4-phosphobutanoate <=> O-Phospho-4-hydroxy-L-threonine. O-Phospho-4-hydroxy-L-threonine + 2-Oxoglutarate <=> 2-Oxo-3-hydroxy-4-phosphobutanoate + L-Glutamate (R05085, EC 2.6.1.52). Catalysed by phosphoserine aminotransferase: serC (Mal65_48660).
(4) O-Phospho-4-hydroxy-L-threonine <=> 2-Amino-3-oxo-4-phosphonooxybutyrate. O-Phospho-4-hydroxy-L-threonine + NAD+ <=> 2-Amino-3-oxo-4-phosphonooxybutyrate + NADH + H+ (R05681, EC 1.1.1.262). Catalysed by 4-hydroxythreonine-4-phosphate dehydrogenase: pdxA (Mal65_10470).
(5) 2-Amino-3-oxo-4-phosphonooxybutyrate <=> 3-Amino-2-oxopropyl phosphate. 2-Amino-3-oxo-4-phosphonooxybutyrate <=> 3-Amino-2-oxopropyl phosphate + CO2 (R07406, EC 1.1.1.262). Catalysed by 4-hydroxythreonine-4-phosphate dehydrogenase: pdxA.
(6) 3-Amino-2-oxopropyl phosphate <=> Pyridoxine phosphate. 3-Amino-2-oxopropyl phosphate + 1-Deoxy-D-xylulose 5-phosphate <=> Pyridoxine phosphate + Orthophosphate + 2 H2O (R05838, EC 2.6.99.2). Catalysed by pyridoxine 5-phosphate synthase: pdxJ (Mal65_24770).
(7) Pyridoxine phosphate <=> Pyridoxal phosphate. Pyridoxine phosphate + Oxygen <=> Hydrogen peroxide + Pyridoxal phosphate (R00278, EC 1.4.3.5). Catalysed by pyridoxamine 5'-phosphate oxidase: Mal65_27400, pdxH (Mal65_47430).

[Trehalose biosynthesis, D-glucose-1P => trehalose (module M00565, partly present)]
(1) D-Glucose 1-phosphate <=> ADP-glucose. Reaction R00948 (glgC_1, glgC_2), as in step 3 of module M00854.
(2) ADP-glucose <=> Amylose. Reaction R02421 (glgA_1), as in step 4 of module M00854.
(3) Amylose <=> Starch. Reaction R02110 (glgB_1, glgB_2), as in step 5 of module M00854.
(4) Starch <=> Maltodextrin. Starch + n H2O <=> (n+1) Maltodextrin (R11261, EC 3.2.1.68). Catalysed by isoamylase: glgX_1 (Mal65_31640), glgX_2 (Mal65_37450).
(5) Maltodextrin <=> 1-alpha-D-[(1->4)-alpha-D-Glucosyl](n-1)-alpha-D-glucopyranoside. Reaction R01824. No gene is listed for this step.
(6) 1-alpha-D-[(1->4)-alpha-D-Glucosyl](n-1)-alpha-D-glucopyranoside <=> alpha,alpha-Trehalose. 1-alpha-D-[(1->4)-alpha-D-Glucosyl](n-1)-alpha-D-glucopyranoside + H2O <=> alpha,alpha-Trehalose + Maltodextrin (R11256, EC 3.2.1.141). Catalysed by maltooligosyltrehalose trehalohydrolase: treZ (Mal65_07390).

[Pyrimidine deoxyribonucleotide biosynthesis, UDP => dTTP (module M00938, partly present)]
(1) UDP <=> dUDP. Reaction R02018 (nrdJ), as in step 7 of module M00053.
(2) dUDP <=> dUTP. Reaction R02331 (ndk), as in step 8 of module M00053.
(3) dUTP <=> dUMP. Reaction R02100. No gene is listed for this step.
(4) dUMP <=> dTMP. dUMP + 5,10-Methylenetetrahydrofolate <=> Dihydrofolate + dTMP (R02101, EC 2.1.1.45). Catalysed by thymidylate synthase: thyA2 (Mal65_40770).
(5) dTMP <=> dTDP. ATP + dTMP <=> ADP + dTDP (R02094, EC 2.7.4.9). Catalysed by dTMP kinase: tmk (Mal65_22370).
(6) dTDP <=> dTTP. ATP + dTDP <=> ADP + dTTP (R02093, EC 2.7.4.6). Catalysed by nucleoside-diphosphate kinase: ndk.

[CDP-Tyv biosynthesis, Glc-1P => CDP-Par => CDP-Tyv (module M01029, partly present)]
(1) D-Glucose 1-phosphate <=> CDP-glucose. CTP + D-Glucose 1-phosphate <=> Diphosphate + CDP-glucose (R00956, EC 2.7.7.33). Catalysed by glucose-1-phosphate cytidylyltransferase: rfbF (Mal65_03400).
(2) CDP-glucose <=> CDP-4-dehydro-6-deoxy-D-glucose. CDP-glucose <=> CDP-4-dehydro-6-deoxy-D-glucose + H2O (R02426, EC 4.2.1.45). Catalysed by CDP-glucose 4,6-dehydratase: rfbG (Mal65_03410).
(3) CDP-4-dehydro-6-deoxy-D-glucose <=> CDP-4-dehydro-3,6-dideoxy-D-glucose. CDP-4-dehydro-3,6-dideoxy-D-glucose + NAD+ + H2O <=> CDP-4-dehydro-6-deoxy-D-glucose + NADH + H+ (R03391, EC 1.17.1.1). Catalysed by CDP-4-dehydro-6-deoxyglucose reductase, E1: vioA (Mal65_03420). Alternatively: CDP-4-dehydro-3,6-dideoxy-D-glucose + NADP+ + H2O <=> CDP-4-dehydro-6-deoxy-D-glucose + NADPH + H+ (R03392, EC 1.17.1.1). Catalysed by CDP-4-dehydro-6-deoxyglucose reductase, E1: vioA.
(4) CDP-4-dehydro-3,6-dideoxy-D-glucose <=> CDP-3,6-dideoxy-D-glucose. Reaction R04265. No gene is listed for this step.
(5) CDP-3,6-dideoxy-D-glucose <=> CDP-3,6-dideoxy-D-mannose (R04266, EC 5.1.3.10). Catalysed by CDP-paratose 2-epimerase: rfbE (Mal65_01080).

[Ascorbate biosynthesis, animals, glucose-1P => ascorbate (module M00129, partly present)]
(1) D-Glucose 1-phosphate <=> UDP-glucose. Reaction R00289 (gtaB), as in step 1 of module M00854.
(2) UDP-glucose <=> UDP-glucuronate. Reaction R00286 (tuaD), as in step 1 of module M00999.
(3) UDP-glucuronate <=> beta-D-Glucuronoside. Reaction R01383. No gene is listed for this step.
(4) beta-D-Glucuronoside <=> D-Glucuronate. Reaction R01478. No gene is listed for this step.
(5) D-Glucuronate <=> L-Gulonate. L-Gulonate + NADP+ <=> D-Glucuronate + NADPH + H+ (R01481, EC 1.1.1.2). Catalysed by alcohol dehydrogenase (NADP+): Mal65_53180.
(6) L-Gulonate <=> L-Gulono-1,4-lactone. L-Gulono-1,4-lactone + H2O <=> L-Gulonate (R02933, EC 3.1.1.17). Catalysed by gluconolactonase: gnl_1 (Mal65_18010), gnl_2 (Mal65_25230).
(7) L-Gulono-1,4-lactone => Ascorbate. Reaction R03184 then R00647 or R10053. No gene is listed for this step.

[Semi-phosphorylative Entner-Doudoroff pathway, gluconate => glycerate-3P (module M00308, partly present)]
(1) D-Gluconic acid <=> 2-Dehydro-3-deoxy-D-gluconate. Reaction R01538. No gene is listed for this step.
(2) 2-Dehydro-3-deoxy-D-gluconate <=> 2-Dehydro-3-deoxy-6-phospho-D-gluconate. ATP + 2-Dehydro-3-deoxy-D-gluconate <=> ADP + 2-Dehydro-3-deoxy-6-phospho-D-gluconate (R01541, EC 2.7.1.45). Catalysed by 2-dehydro-3-deoxygluconokinase: kdgK_1 (Mal65_08000), iolC_2 (Mal65_39140), kdgK_2 (Mal65_52330).
(3) 2-Dehydro-3-deoxy-6-phospho-D-gluconate <=> D-Glyceraldehyde 3-phosphate + Pyruvate (R05605, EC 4.1.2.14). Catalysed by 2-dehydro-3-deoxyphosphogluconate aldolase / (4S)-4-hydroxy-2-oxoglutarate aldolase: eda_1 (Mal65_39130), eda_2 (Mal65_52320).
(4) D-Glyceraldehyde 3-phosphate <=> 3-Phospho-D-glyceroyl phosphate. Reaction R01061 (gapA), as in step 6 of module M00001.
(5) 3-Phospho-D-glyceroyl phosphate <=> 3-Phospho-D-glycerate. Reaction R01512 (pgk), as in step 7 of module M00001.

[C10-C20 isoprenoid biosynthesis, bacteria (module M00364, partly present)]
(1) Dimethylallyl diphosphate + Isopentenyl diphosphate <=> Geranyl diphosphate. Dimethylallyl diphosphate + Isopentenyl diphosphate <=> Diphosphate + Geranyl diphosphate (R01658, EC 2.5.1.1). Catalysed by geranylgeranyl diphosphate synthase, type II: Mal65_29010.
(2) Geranyl diphosphate + Isopentenyl diphosphate <=> trans,trans-Farnesyl diphosphate. Geranyl diphosphate + Isopentenyl diphosphate <=> Diphosphate + trans,trans-Farnesyl diphosphate (R02003, EC 2.5.1.10). Catalysed by geranylgeranyl diphosphate synthase, type II: Mal65_29010.
(3) trans,trans-Farnesyl diphosphate + Isopentenyl diphosphate <=> Geranylgeranyl diphosphate. trans,trans-Farnesyl diphosphate + Isopentenyl diphosphate <=> Diphosphate + Geranylgeranyl diphosphate (R02061, EC 2.5.1.29). Catalysed by geranylgeranyl diphosphate synthase, type II: Mal65_29010.

[C1-unit interconversion, prokaryotes (module M00140, partly present)]
(1) Tetrahydrofolate <=> 5,10-Methylenetetrahydrofolate. Reaction R00945 (glyA), as in step 1 of module M00346.
(2) 5,10-Methylenetetrahydrofolate <=> 5,10-Methenyltetrahydrofolate. 5,10-Methylenetetrahydrofolate + NADP+ <=> 5,10-Methenyltetrahydrofolate + NADPH (R01220, EC 1.5.1.5). Catalysed by methylenetetrahydrofolate/methylenetetrahydromethanopterin dehydrogenase (NADP+): mtdA (Mal65_19270); methylenetetrahydrofolate dehydrogenase (NADP+) / methenyltetrahydrofolate cyclohydrolase: folD (Mal65_44780).
(3) 5,10-Methenyltetrahydrofolate <=> 10-Formyltetrahydrofolate. 5,10-Methenyltetrahydrofolate + H2O <=> 10-Formyltetrahydrofolate + H+ (R01655, EC 3.5.4.9). Catalysed by methylenetetrahydrofolate dehydrogenase (NADP+) / methenyltetrahydrofolate cyclohydrolase: folD.
(4) 10-Formyltetrahydrofolate <=> Tetrahydrofolate. Reaction R00943. No gene is listed for this step.

[Isoleucine biosynthesis, pyruvate => 2-oxobutanoate (module M00535, partly present)]
(1) Pyruvate <=> (R)-2-Methylmalate. Reaction R07399. No gene is listed for this step.
(2) (R)-2-Methylmalate <=> 2-Methylmaleate. (R)-2-Methylmalate <=> 2-Methylmaleate + H2O (R03896, EC 4.2.1.35). Catalysed by 3-isopropylmalate/(R)-2-methylmalate dehydratase large subunit: leuC; 3-isopropylmalate/(R)-2-methylmalate dehydratase small subunit: leuD1.
(3) 2-Methylmaleate <=> D-erythro-3-Methylmalate. 2-Methylmaleate + H2O <=> D-erythro-3-Methylmalate (R03898, EC 4.2.1.35). Catalysed by 3-isopropylmalate/(R)-2-methylmalate dehydratase large subunit: leuC; 3-isopropylmalate/(R)-2-methylmalate dehydratase small subunit: leuD1.
(4) D-erythro-3-Methylmalate <=> 2-Oxobutanoate. 2-Oxobutanoate + CO2 + NADH + H+ <=> D-erythro-3-Methylmalate + NAD+ (R00994, EC 1.1.1.85). Catalysed by 3-isopropylmalate dehydrogenase: leuB_1, leuB_2.

[Dissimilatory nitrate reduction, nitrate => ammonia (module M00530, partly present)]
(1) Nitrate <=> Nitrite. Nitrite + Acceptor + H2O <=> Nitrate + Reduced acceptor (R00798, EC 1.7.99.-). Catalysed by nitrate reductase (cytochrome): napA (Mal65_16710). Alternatively: 2 Ferrocytochrome + Nitrate <=> 2 Ferricytochrome + Nitrite + H2O (R03071, EC 1.9.6.1). Catalysed by nitrate reductase (cytochrome): napA.
(2) Nitrite <=> Ammonia. Ammonia + 2 H2O + 6 Ferricytochrome c <=> Nitrite + 6 Ferrocytochrome c + 6 H+ (R05712, EC 1.7.2.2). Catalysed by nitrite reductase (cytochrome c-552): nrfA_1 (Mal65_16640), nrfA_2 (Mal65_43700); cytochrome c nitrite reductase small subunit: nrfH_1 (Mal65_16630), nrfH_2 (Mal65_43690).

[dTDP-L-Rha biosynthesis, Glc-1P => dTDP-L-Rha (module M00793, partly present)]
(1) D-Glucose 1-phosphate <=> dTDP-glucose. dTTP + D-Glucose 1-phosphate <=> Diphosphate + dTDP-glucose (R02328, EC 2.7.7.24). Catalysed by glucose-1-phosphate thymidylyltransferase: rmlA1 (Mal65_23910), rmlA2 (Mal65_51050).
(2) dTDP-glucose <=> dTDP-4-oxo-6-deoxy-D-glucose. dTDP-glucose <=> dTDP-4-oxo-6-deoxy-D-glucose + H2O (R06513, EC 4.2.1.46). Catalysed by dTDP-glucose 4,6-dehydratase: rfbB_2 (Mal65_28810), rffG (Mal65_51030).
(3) dTDP-4-oxo-6-deoxy-D-glucose <=> dTDP-4-dehydro-beta-L-rhamnose (R06514, EC 5.1.3.13). Catalysed by dTDP-4-dehydrorhamnose 3,5-epimerase: rfbC (Mal65_03440).
(4) dTDP-4-dehydro-beta-L-rhamnose <=> dTDP-L-rhamnose. Reaction R02777. No gene is listed for this step.

[Lipoic acid biosynthesis, plants and bacteria, octanoyl-ACP => dihydrolipoyl-E2/H (module M00881, partly present)]
(1) Octanoyl-[acp] <=> [Lipoyl-carrier protein E2]-N6-octanoyl-L-lysine. Reaction R12427. No gene is listed for this step.
(2) [Lipoyl-carrier protein E2]-N6-octanoyl-L-lysine <=> Enzyme N6-(dihydrolipoyl)lysine. [Lipoyl-carrier protein E2]-N6-octanoyl-L-lysine + [Fe-S] cluster scaffold protein carrying a [4Fe-4S]2+ cluster + 2 S-Adenosyl-L-methionine + 2 Reduced [2Fe-2S] ferredoxin + 8 H+ <=> Enzyme N6-(dihydrolipoyl)lysine + [Fe-S] cluster scaffold protein + 2 Hydrogen sulfide + 4 Fe2+ + 2 L-Methionine + 2 5'-Deoxyadenosine + 2 Oxidized [2Fe-2S] ferredoxin (R12423, EC 2.8.1.8). Catalysed by lipoyl synthase: lipA (Mal65_49550).
(3) From the substrate of step 1: Octanoyl-[acp] <=> [Glycine cleavage system H]-N6-octanoyl-L-lysine. Octanoyl-[acp] + Glycine cleavage system H <=> [Glycine cleavage system H]-N6-octanoyl-L-lysine + Acyl-carrier protein (R12428, EC 2.3.1.181). Catalysed by lipoyl(octanoyl) transferase: lipM (Mal65_49760).
(4) [Glycine cleavage system H]-N6-octanoyl-L-lysine <=> Dihydrolipoylprotein. [Glycine cleavage system H]-N6-octanoyl-L-lysine + [Fe-S] cluster scaffold protein carrying a [4Fe-4S]2+ cluster + 2 S-Adenosyl-L-methionine + 2 Reduced [2Fe-2S] ferredoxin + 8 H+ <=> Dihydrolipoylprotein + [Fe-S] cluster scaffold protein + 2 Hydrogen sulfide + 4 Fe2+ + 2 L-Methionine + 2 5'-Deoxyadenosine + 2 Oxidized [2Fe-2S] ferredoxin (R12424, EC 2.8.1.8). Catalysed by lipoyl synthase: lipA.

[Hydroxyproline degradation, trans-4-hydroxy-L-proline => 2-oxoglutarate (module M00948, partly present)]
(1) Hydroxyproline <=> cis-4-Hydroxy-D-proline (R03296, EC 5.1.1.8). Catalysed by 4-hydroxyproline epimerase: Mal65_25680.
(2) cis-4-Hydroxy-D-proline <=> 1-Pyrroline-4-hydroxy-2-carboxylate. Reaction R11428. No gene is listed for this step.
(3) 1-Pyrroline-4-hydroxy-2-carboxylate <=> 2,5-Dioxopentanoate. 1-Pyrroline-4-hydroxy-2-carboxylate + H2O <=> 2,5-Dioxopentanoate + Ammonia (R02280, EC 3.5.4.22). Catalysed by 1-pyrroline-4-hydroxy-2-carboxylate deaminase: dapA_1 (Mal65_06930).
(4) 2,5-Dioxopentanoate <=> 2-Oxoglutarate. 2,5-Dioxopentanoate + NADP+ + H2O <=> 2-Oxoglutarate + NADPH + H+ (R00264, EC 1.2.1.26, 1.2.1.3). Catalysed by aldehyde dehydrogenase (NAD+): puuC (Mal65_42090), feaB (Mal65_52180); 2,5-dioxopentanoate dehydrogenase: aldH (Mal65_31880).

[Guanine ribonucleotide degradation, GMP => Urate (module M00959, partly present)]
(1) GMP <=> Guanosine. GMP + H2O <=> Guanosine + Orthophosphate (R01227, EC 3.1.3.5). Catalysed by 5'/3'-nucleotidase: surE (Mal65_41180).
(2) Guanosine <=> Guanine. Guanosine + Orthophosphate <=> Guanine + alpha-D-Ribose 1-phosphate (R02147, EC 2.4.2.1). Catalysed by purine-nucleoside phosphorylase: punA_1 (Mal65_03750), punA_2 (Mal65_03770).
(3) Guanine <=> Xanthine. Guanine + H2O <=> Xanthine + Ammonia (R01676, EC 3.5.4.3). Catalysed by guanine deaminase: guaD (Mal65_09310).
(4) Xanthine <=> Urate. Reaction R02103 or R02107. No gene is listed for this step.

[Methanofuran biosynthesis (module M00935, partly present)]
(1) D-Glyceraldehyde 3-phosphate <=> (5-Formylfuran-3-yl)methyl phosphate. (5-Formylfuran-3-yl)methyl phosphate + Orthophosphate + 2 H2O <=> 2 D-Glyceraldehyde 3-phosphate (R10935, EC 4.2.3.153). Catalysed by (5-formylfuran-3-yl)methyl phosphate synthase: Mal65_50110.
(2) (5-Formylfuran-3-yl)methyl phosphate <=> [5-(Aminomethyl)furan-3-yl]methyl phosphate. Reaction R11038. No gene is listed for this step.
(3) [5-(Aminomethyl)furan-3-yl]methyl phosphate <=> [5-(Aminomethyl)furan-3-yl]methyl diphosphate. Reaction R11039. No gene is listed for this step.
(4) New starting compound: L-Tyrosine <=> Tyramine. Reaction R00736. No gene is listed for this step.
(5) Tyramine <=> gamma-Glutamyltyramine. ATP + Tyramine + L-Glutamate <=> ADP + Orthophosphate + gamma-Glutamyltyramine (R10902, EC 6.3.4.24). Catalysed by tyramine---L-glutamate ligase: Mal65_36160.
(6) [5-(Aminomethyl)furan-3-yl]methyl diphosphate + gamma-Glutamyltyramine <=> (4-{4-[2-(gamma-L-Glutamylamino)ethyl]phenoxymethyl}furan-2-yl)methanamine. [5-(Aminomethyl)furan-3-yl]methyl diphosphate + gamma-Glutamyltyramine <=> (4-{4-[2-(gamma-L-Glutamylamino)ethyl]phenoxymethyl}furan-2-yl)methanamine + Diphosphate (R11040, EC 2.5.1.131). Catalysed by (4-(4-[2-(gamma-L-glutamylamino)ethyl]phenoxymethyl)furan-2-yl)methanamine synthase: Mal65_36150.

[Thiamine salvage pathway, HMP/HET => TMP (module M00899, partly present)]
(1) 5-(2-Hydroxyethyl)-4-methylthiazole <=> 4-Methyl-5-(2-phosphooxyethyl)thiazole. Reaction R04448. No gene is listed for this step.
(2) New starting compound: 4-Amino-5-hydroxymethyl-2-methylpyrimidine <=> 4-Amino-2-methyl-5-(phosphooxymethyl)pyrimidine. ATP + 4-Amino-5-hydroxymethyl-2-methylpyrimidine <=> ADP + 4-Amino-2-methyl-5-(phosphooxymethyl)pyrimidine (R03471, EC 2.7.1.49). Catalysed by hydroxymethylpyrimidine/phosphomethylpyrimidine kinase: thiD.
(3) 4-Amino-2-methyl-5-(phosphooxymethyl)pyrimidine <=> 4-Amino-5-hydroxymethyl-2-methylpyrimidine diphosphate. Reaction R04509 (thiD), as in step 7 of module M00127.
(4) 4-Amino-5-hydroxymethyl-2-methylpyrimidine diphosphate + 4-Methyl-5-(2-phosphooxyethyl)thiazole <=> Thiamin monophosphate. 4-Amino-5-hydroxymethyl-2-methylpyrimidine diphosphate + 4-Methyl-5-(2-phosphooxyethyl)thiazole <=> Diphosphate + Thiamin monophosphate (R03223, EC 2.5.1.3). Catalysed by thiamine-phosphate pyrophosphorylase: thiE.

[UDP-GalNAcA biosynthesis, UDP-GlcNAc => UDP-GalNAcA (module M01036, partly present)]
(1) UDP-N-acetyl-alpha-D-glucosamine <=> UDP-N-acetyl-2-amino-2-deoxy-D-glucuronate. UDP-N-acetyl-alpha-D-glucosamine + 2 NAD+ + H2O <=> UDP-N-acetyl-2-amino-2-deoxy-D-glucuronate + 2 NADH + 2 H+ (R00421, EC 1.1.1.136). Catalysed by UDP-N-acetyl-D-glucosamine dehydrogenase: wbpA (Mal65_28190).
(2) UDP-N-acetyl-2-amino-2-deoxy-D-glucuronate <=> UDP-N-acetyl-D-galactosaminuronic acid (R08706, EC 5.1.3.45). Catalysed by UDP-N-acetylglucosamine/UDP-N-acetyl-alpha-D-glucosaminouronate 4-epimerase: Mal65_28180.
(3) From the substrate of step 1: UDP-N-acetyl-alpha-D-glucosamine <=> UDP-N-acetyl-D-galactosamine (R00418, EC 5.1.3.7). Catalysed by UDP-N-acetylglucosamine/UDP-N-acetyl-alpha-D-glucosaminouronate 4-epimerase: Mal65_28180.
(4) UDP-N-acetyl-D-galactosamine <=> UDP-N-acetyl-D-galactosaminuronic acid. Reaction R06894. No gene is listed for this step.

[Serine biosynthesis, glycerate-3P => serine (module M00020, partly present)]
(1) 3-Phospho-D-glycerate <=> 3-Phosphonooxypyruvate. 3-Phospho-D-glycerate + NAD+ <=> 3-Phosphonooxypyruvate + NADH + H+ (R01513, EC 1.1.1.95). Catalysed by D-3-phosphoglycerate dehydrogenase / 2-oxoglutarate reductase: serA (Mal65_48650).
(2) 3-Phosphonooxypyruvate <=> O-Phospho-L-serine. O-Phospho-L-serine + 2-Oxoglutarate <=> 3-Phosphonooxypyruvate + L-Glutamate (R04173, EC 2.6.1.52). Catalysed by phosphoserine aminotransferase: serC.
(3) O-Phospho-L-serine <=> L-Serine. Reaction R00582. No gene is listed for this step.

[Methionine degradation (module M00035, partly present)]
(1) L-Methionine <=> S-Adenosyl-L-methionine. Orthophosphate + Diphosphate + S-Adenosyl-L-methionine <=> ATP + L-Methionine + H2O (R00177, EC 2.5.1.6). Catalysed by S-adenosylmethionine synthetase: metK (Mal65_08840).
(2) S-Adenosyl-L-methionine <=> S-Adenosyl-L-homocysteine. Reaction R04858. No gene is listed for this step.
(3) S-Adenosyl-L-homocysteine <=> L-Homocysteine. S-Adenosyl-L-homocysteine + H2O <=> Adenosine + L-Homocysteine (R00192, EC 3.13.2.1). Catalysed by adenosylhomocysteinase: Mal65_24650.
(4) L-Serine + L-Homocysteine <=> L-Cystathionine. Reaction R01290. No gene is listed for this step.

[Propanoyl-CoA metabolism, propanoyl-CoA => succinyl-CoA (module M00741, partly present)]
(1) Propanoyl-CoA <=> (S)-Methylmalonyl-CoA. Reaction R01859. No gene is listed for this step.
(2) (S)-Methylmalonyl-CoA <=> (R)-Methylmalonyl-CoA. (R)-Methylmalonyl-CoA <=> (S)-Methylmalonyl-CoA (R02765, EC 5.1.99.1). Catalysed by methylmalonyl-CoA/ethylmalonyl-CoA epimerase: Mal65_01300, Mal65_39180.
(3) (R)-Methylmalonyl-CoA <=> Succinyl-CoA (R00833, EC 5.4.99.2). Catalysed by methylmalonyl-CoA mutase: mutA (Mal65_39190), mutB (Mal65_39200).

[Glycogen degradation, glycogen => glucose-6P (module M00855, partly present)]
(1) Starch <=> D-Glucose 1-phosphate. Starch + Orthophosphate <=> Amylose + D-Glucose 1-phosphate (R02111, EC 2.4.1.1). Catalysed by glycogen phosphorylase: malP (Mal65_04260); 4-alpha-glucanotransferase: amyA (Mal65_01140).
(2) D-Glucose 1-phosphate <=> D-Glucose 6-phosphate (R08639, EC 5.4.2.2). Catalysed by phosphoglucomutase: pgcA (Mal65_30130).

[UDP-GlcNAc biosynthesis, eukaryotes, Fru-6P => UDP-GlcNAc (module M00892, partly present)]
(1) D-Fructose 6-phosphate <=> D-Glucosamine 6-phosphate. L-Glutamine + D-Fructose 6-phosphate <=> L-Glutamate + D-Glucosamine 6-phosphate (R00768, EC 2.6.1.16). Catalysed by glutamine---fructose-6-phosphate transaminase (isomerizing): glmS (Mal65_07470).
(2) D-Glucosamine 6-phosphate <=> N-Acetyl-D-glucosamine 6-phosphate. Reaction R02058. No gene is listed for this step.
(3) N-Acetyl-D-glucosamine 6-phosphate <=> N-Acetyl-alpha-D-glucosamine 1-phosphate. Reaction R08193. No gene is listed for this step.
